One subsystem of AGORA2 Escherichia coli 95 0183, a genome-scale metabolic model of Escherichia coli 95 0183, version 2.01: 1141 reactions (part 3 of 6).

reaction | equation | compartment | EC | gene rule | PMID
Glucuronate transport in via proton symport cerivastatin-M23-glucuronide, periplasmatic | cerivastatin-M23-glucuronide [periplasm] + proton [periplasm] -> cerivastatin-M23-glucuronide [cytosol] + proton [cytosol] | several | - | - | -
Cyanate diffusion extracellular to periplasm | Cyanate [extracellular space] <-> Cyanate [periplasm] | several | - | - | -
Cyanate transport via proton symport, periplasmatic | Cyanate [periplasm] + proton [periplasm] -> Cyanate [cytosol] + proton [cytosol] | several | - | - | -
Cytidine diffusion extracellular to periplasm | Cytidine [extracellular space] <-> Cytidine [periplasm] | several | - | - | -
cytidine transport in via proton symport, periplasmatic | Cytidine [periplasm] + proton [periplasm] -> Cytidine [cytosol] + proton [cytosol] | several | - | - | -
Cytidine Transport in via Sodium Symport, periplasmatic | Cytidine [periplasm] + Sodium [periplasm] -> Cytidine [cytosol] + Sodium [cytosol] | several | - | - | -
Clonazepam diffusion extracellular to periplasm | Clonazepam [extracellular space] <-> Clonazepam [periplasm] | several | - | - | -
Deaminated Amiodarone Glucuronide (M14) diffusion extracellular to periplasm | Deaminated Amiodarone Glucuronide (M14) [extracellular space] <-> Deaminated Amiodarone Glucuronide (M14) [periplasm] | several | - | - | -
Glucuronate transport in via proton symport Deaminated Amiodarone Glucuronide (M14), periplasmatic | Deaminated Amiodarone Glucuronide (M14) [periplasm] + proton [periplasm] -> Deaminated Amiodarone Glucuronide (M14) [cytosol] + proton [cytosol] | several | - | - | -
beta-glucuronidase reaction product export Deaminated Amiodarone (M5), periplasmatic | Deaminated Amiodarone (M5) [cytosol] -> Deaminated Amiodarone (M5) [periplasm] | several | - | - | -
Deaminated Amiodarone (M5) diffusion extracellular to periplasm | Deaminated Amiodarone (M5) [extracellular space] <-> Deaminated Amiodarone (M5) [periplasm] | several | - | - | -
2-deoxyadenosine diffusion extracellular to periplasm | 2-deoxyadenosine [extracellular space] <-> 2-deoxyadenosine [periplasm] | several | - | - | -
deoxyadenosine transport in via proton symport reversible, periplasmatic | 2-deoxyadenosine [periplasm] + proton [periplasm] <-> 2-deoxyadenosine [cytosol] + proton [cytosol] | several | - | - | -
Diclofenac Acyl Glucuronide diffusion extracellular to periplasm | Diclofenac Acyl Glucuronide [extracellular space] <-> Diclofenac Acyl Glucuronide [periplasm] | several | - | - | -
Glucuronate transport in via proton symport Diclofenac Acyl Glucuronide, periplasmatic | Diclofenac Acyl Glucuronide [periplasm] + proton [periplasm] -> Diclofenac Acyl Glucuronide [cytosol] + proton [cytosol] | several | - | - | -
beta-glucuronidase reaction product export Diclofenac, periplasmatic | Diclofenac [cytosol] -> Diclofenac [periplasm] | several | - | - | -
Diclofenac diffusion extracellular to periplasm | Diclofenac [extracellular space] <-> Diclofenac [periplasm] | several | - | - | -
deoxycholic acid diffusion extracellular to periplasm | deoxycholic acid [extracellular space] <-> deoxycholic acid [periplasm] | several | - | - | -
Deoxycytidine diffusion extracellular to periplasm | Deoxycytidine [extracellular space] <-> Deoxycytidine [periplasm] | several | - | - | -
deoxycytidine transport in via proton symport reversible, periplasmatic | Deoxycytidine [periplasm] + proton [periplasm] <-> Deoxycytidine [cytosol] + proton [cytosol] | several | - | - | -
Di-N-Desethylamiodarone Glucuronide Conjugate (DDEA_Glc)  diffusion extracellular to periplasm | Di-N-Desethylamiodarone Glucuronide Conjugate (DDEA_Glc) [extracellular space] <-> Di-N-Desethylamiodarone Glucuronide Conjugate (DDEA_Glc) [periplasm] | several | - | - | -
Glucuronate transport in via proton symport Di-N-Desethylamiodarone Glucuronide Conjugate (DDEA_Glc), periplasmatic | Di-N-Desethylamiodarone Glucuronide Conjugate (DDEA_Glc) [periplasm] + proton [periplasm] -> Di-N-Desethylamiodarone Glucuronide Conjugate (DDEA_Glc) [cytosol] + proton [cytosol] | several | - | - | -
beta-glucuronidase reaction product export Di-N-Desethylamiodarone (DDEA), periplasmatic | Di-N-Desethylamiodarone (DDEA) [cytosol] -> Di-N-Desethylamiodarone (DDEA) [periplasm] | several | - | - | -
Di-N-Desethylamiodarone (DDEA)  diffusion extracellular to periplasm | Di-N-Desethylamiodarone (DDEA) [extracellular space] <-> Di-N-Desethylamiodarone (DDEA) [periplasm] | several | - | - | -
Desmethylastemozole Glucuronide diffusion extracellular to periplasm | Desmethylastemozole Glucuronide [extracellular space] <-> Desmethylastemozole Glucuronide [periplasm] | several | - | - | -
Glucuronate transport in via proton symport Desmethylastemozole Glucuronide, periplasmatic | Desmethylastemozole Glucuronide [periplasm] + proton [periplasm] -> Desmethylastemozole Glucuronide [cytosol] + proton [cytosol] | several | - | - | -
beta-glucuronidase reaction product export Desmethylastemizole, periplasmatic | Desmethylastemizole [cytosol] -> Desmethylastemizole [periplasm] | several | - | - | -
Desmethylastemizole diffusion extracellular to periplasm | Desmethylastemizole [extracellular space] <-> Desmethylastemizole [periplasm] | several | - | - | -
Gemcitabine diffusion extracellular to periplasm | Gemcitabine [extracellular space] <-> Gemcitabine [periplasm] | several | - | - | -
Cytidine Deaminase (Gemcitabine), periplasmatic | Gemcitabine + Water + proton -> 2,2-Difluorodeoxyuridine + Ammonium | periplasm | - | - | -
2,2-Difluorodeoxyuridine diffusion extracellular to periplasm | 2,2-Difluorodeoxyuridine [extracellular space] <-> 2,2-Difluorodeoxyuridine [periplasm] | several | - | - | -
glycochenodeoxycholate diffusion extracellular to periplasm | glycochenodeoxycholate [extracellular space] <-> glycochenodeoxycholate [periplasm] | several | - | - | -
Deoxyguanosine diffusion extracellular to periplasm | Deoxyguanosine [extracellular space] <-> Deoxyguanosine [periplasm] | several | - | - | -
deoxyguanosine transport in via proton symport, periplasmatic | Deoxyguanosine [periplasm] + proton [periplasm] -> Deoxyguanosine [cytosol] + proton [cytosol] | several | - | - | -
2,3-dihydroxicinnamic acid diffusion extracellular to periplasm | 2,3-dihydroxicinnamic acid [extracellular space] <-> 2,3-dihydroxicinnamic acid [periplasm] | several | - | - | -
2,3-dihydroxicinnamic acid transport in via proton symport reversible, periplasmatic | 2,3-dihydroxicinnamic acid [periplasm] + proton [periplasm] <-> 2,3-dihydroxicinnamic acid [cytosol] + proton [cytosol] | several | - | - | -
3-(2,3-Dihydroxyphenyl)propanoate diffusion extracellular to periplasm | 3-(2,3-Dihydroxyphenyl)propanoate [extracellular space] <-> 3-(2,3-Dihydroxyphenyl)propanoate [periplasm] | several | - | - | -
3-(2,3-Dihydroxyphenyl)propanoate transport in via proton symport reversible, periplasmatic | 3-(2,3-Dihydroxyphenyl)propanoate [periplasm] + proton [periplasm] <-> 3-(2,3-Dihydroxyphenyl)propanoate [cytosol] + proton [cytosol] | several | - | - | -
Digoxin 16-Glucuronide diffusion extracellular to periplasm | Digoxin 16-Glucuronide [extracellular space] <-> Digoxin 16-Glucuronide [periplasm] | several | - | - | -
Glucuronate transport in via proton symport Digoxin 16-Glucuronide, periplasmatic | Digoxin 16-Glucuronide [periplasm] + proton [periplasm] -> Digoxin 16-Glucuronide [cytosol] + proton [cytosol] | several | - | - | -
beta-glucuronidase reaction product export Digoxin, periplasmatic | Digoxin [cytosol] -> Digoxin [periplasm] | several | - | - | -
Digoxin diffusion extracellular to periplasm | Digoxin [extracellular space] <-> Digoxin [periplasm] | several | - | - | -
Deoxyinosine diffusion extracellular to periplasm | Deoxyinosine [extracellular space] <-> Deoxyinosine [periplasm] | several | - | - | -
deoxyinosine transport in via proton symport, periplasmatic | Deoxyinosine [periplasm] + proton [periplasm] -> Deoxyinosine [cytosol] + proton [cytosol] | several | - | - | -
Deleobuvir Glucuronide diffusion extracellular to periplasm | Deleobuvir Glucuronide [extracellular space] <-> Deleobuvir Glucuronide [periplasm] | several | - | - | -
Glucuronate transport in via proton symport Deleobuvir Glucuronide, periplasmatic | Deleobuvir Glucuronide [periplasm] + proton [periplasm] -> Deleobuvir Glucuronide [cytosol] + proton [cytosol] | several | - | - | -
beta-glucuronidase reaction product export Deleobuvir, periplasmatic | Deleobuvir [cytosol] -> Deleobuvir [periplasm] | several | - | - | -
Deleobuvir diffusion extracellular to periplasm | Deleobuvir [extracellular space] <-> Deleobuvir [periplasm] | several | - | - | -
Dimethylamine diffusion extracellular to periplasm | Dimethylamine [extracellular space] <-> Dimethylamine [periplasm] | several | - | - | -
Dimethylamine transport via proton symport, reversible, periplasmatic | Dimethylamine [periplasm] + proton [periplasm] <-> Dimethylamine [cytosol] + proton [cytosol] | several | - | - | -
Dimethyl sulfoxide diffusion extracellular to periplasm | Dimethyl sulfoxide [extracellular space] <-> Dimethyl sulfoxide [periplasm] | several | - | - | -
Dimethyl sulfide diffusion extracellular to periplasm | Dimethyl sulfide [extracellular space] <-> Dimethyl sulfide [periplasm] | several | - | - | -
beta-glucuronidase reaction product export 5-O-Desmethyl Donepezil, periplasmatic | 5-O-Desmethyl Donepezil [cytosol] -> 5-O-Desmethyl Donepezil [periplasm] | several | - | - | -
5-O-Desmethyl Donepezil diffusion extracellular to periplasm | 5-O-Desmethyl Donepezil [extracellular space] <-> 5-O-Desmethyl Donepezil [periplasm] | several | - | - | -
beta-glucuronidase reaction product export 6-O-Desmethyldonepezil, periplasmatic | 6-O-Desmethyldonepezil [cytosol] -> 6-O-Desmethyldonepezil [periplasm] | several | - | - | -
6-O-Desmethyldonepezil diffusion extracellular to periplasm | 6-O-Desmethyldonepezil [extracellular space] <-> 6-O-Desmethyldonepezil [periplasm] | several | - | - | -
Donepezil Metabolite M11 diffusion extracellular to periplasm | Donepezil Metabolite M11 [extracellular space] <-> Donepezil Metabolite M11 [periplasm] | several | - | - | -
Glucuronate transport in via proton symport Donepezil Metabolite M11, periplasmatic | Donepezil Metabolite M11 [periplasm] + proton [periplasm] -> Donepezil Metabolite M11 [cytosol] + proton [cytosol] | several | - | - | -
Donepezil Metabolite M12 diffusion extracellular to periplasm | Donepezil Metabolite M12 [extracellular space] <-> Donepezil Metabolite M12 [periplasm] | several | - | - | -
Glucuronate transport in via proton symport Donepezil Metabolite M12, periplasmatic | Donepezil Metabolite M12 [periplasm] + proton [periplasm] -> Donepezil Metabolite M12 [cytosol] + proton [cytosol] | several | - | - | -
Donepezil Metabolite M13 diffusion extracellular to periplasm | Donepezil Metabolite M13 [extracellular space] <-> Donepezil Metabolite M13 [periplasm] | several | - | - | -
Glucuronate transport in via proton symport Donepezil Metabolite M13, periplasmatic | Donepezil Metabolite M13 [periplasm] + proton [periplasm] -> Donepezil Metabolite M13 [cytosol] + proton [cytosol] | several | - | - | -
Donepezil Metabolite M14 diffusion extracellular to periplasm | Donepezil Metabolite M14 [extracellular space] <-> Donepezil Metabolite M14 [periplasm] | several | - | - | -
Glucuronate transport in via proton symport Donepezil Metabolite M14, periplasmatic | Donepezil Metabolite M14 [periplasm] + proton [periplasm] -> Donepezil Metabolite M14 [cytosol] + proton [cytosol] | several | - | - | -
beta-glucuronidase reaction product export Donepezil Metabolite M9, periplasmatic | Donepezil Metabolite M9 [cytosol] -> Donepezil Metabolite M9 [periplasm] | several | - | - | -
Donepezil Metabolite M9 diffusion extracellular to periplasm | Donepezil Metabolite M9 [extracellular space] <-> Donepezil Metabolite M9 [periplasm] | several | - | - | -
Etravarine Dihydroxylated Glucuronide diffusion extracellular to periplasm | Etravarine Dihydroxylated Glucuronide [extracellular space] <-> Etravarine Dihydroxylated Glucuronide [periplasm] | several | - | - | -
Glucuronate transport in via proton symport Etravarine Dihydroxylated Glucuronide, periplasmatic | Etravarine Dihydroxylated Glucuronide [periplasm] + proton [periplasm] -> Etravarine Dihydroxylated Glucuronide [cytosol] + proton [cytosol] | several | - | - | -
beta-glucuronidase reaction product export Etravarine Dihydroxylated (M4  M5  M6), periplasmatic | Etravarine Dihydroxylated (M4, M5, M6) [cytosol] -> Etravarine Dihydroxylated (M4, M5, M6) [periplasm] | several | - | - | -
Etravarine Dihydroxylated (M4, M5, M6) diffusion extracellular to periplasm | Etravarine Dihydroxylated (M4, M5, M6) [extracellular space] <-> Etravarine Dihydroxylated (M4, M5, M6) [periplasm] | several | - | - | -
Dihydroxyvoriconazole Glucuronide diffusion extracellular to periplasm | Dihydroxyvoriconazole Glucuronide [extracellular space] <-> Dihydroxyvoriconazole Glucuronide [periplasm] | several | - | - | -
Glucuronate transport in via proton symport Dihydroxyvoriconazole Glucuronide, periplasmatic | Dihydroxyvoriconazole Glucuronide [periplasm] + proton [periplasm] -> Dihydroxyvoriconazole Glucuronide [cytosol] + proton [cytosol] | several | - | - | -
beta-glucuronidase reaction product export Dihydroxyvoriconazole, periplasmatic | Dihydroxyvoriconazole [cytosol] -> Dihydroxyvoriconazole [periplasm] | several | - | - | -
Dihydroxyvoriconazole diffusion extracellular to periplasm | Dihydroxyvoriconazole [extracellular space] <-> Dihydroxyvoriconazole [periplasm] | several | - | - | -
2-deoxy-D-ribose diffusion extracellular to periplasm | 2-deoxy-D-ribose [extracellular space] <-> 2-deoxy-D-ribose [periplasm] | several | - | - | -
Deoxyribose transport via ABC system, periplasmatic | ATP [cytosol] + 2-deoxy-D-ribose [periplasm] + Water [cytosol] -> ADP [cytosol] + 2-deoxy-D-ribose [cytosol] + proton [cytosol] + hydrogenphosphate [cytosol] | several | - | - | -
Deoxyuridine diffusion extracellular to periplasm | Deoxyuridine [extracellular space] <-> Deoxyuridine [periplasm] | several | - | - | -
deoxyuridine transport in via proton symport, periplasmatic | Deoxyuridine [periplasm] + proton [periplasm] -> Deoxyuridine [cytosol] + proton [cytosol] | several | - | - | -
Dextrorphan O-Glucuronide diffusion extracellular to periplasm | Dextrorphan O-Glucuronide [extracellular space] <-> Dextrorphan O-Glucuronide [periplasm] | several | - | - | -
Glucuronate transport in via proton symport Dextrorphan O-Glucuronide, periplasmatic | Dextrorphan O-Glucuronide [periplasm] + proton [periplasm] -> Dextrorphan O-Glucuronide [cytosol] + proton [cytosol] | several | - | - | -
beta-glucuronidase reaction product export Dextrorphan, periplasmatic | Dextrorphan [cytosol] -> Dextrorphan [periplasm] | several | - | - | -
Dextrorphan diffusion extracellular to periplasm | Dextrorphan [extracellular space] <-> Dextrorphan [periplasm] | several | - | - | -
Efavirenz Glucuronide diffusion extracellular to periplasm | Efavirenz Glucuronide [extracellular space] <-> Efavirenz Glucuronide [periplasm] | several | - | - | -
Glucuronate transport in via proton symport Efavirenz Glucuronide, periplasmatic | Efavirenz Glucuronide [periplasm] + proton [periplasm] -> Efavirenz Glucuronide [cytosol] + proton [cytosol] | several | - | - | -
beta-glucuronidase reaction product export Efavirenz, periplasmatic | Efavirenz [cytosol] -> Efavirenz [periplasm] | several | - | - | -
Efavirenz diffusion extracellular to periplasm | Efavirenz [extracellular space] <-> Efavirenz [periplasm] | several | - | - | -
Eltrombopag Glucuronide (M2) diffusion extracellular to periplasm | Eltrombopag Glucuronide (M2) [extracellular space] <-> Eltrombopag Glucuronide (M2) [periplasm] | several | - | - | -
Glucuronate transport in via proton symport Eltrombopag Glucuronide (M2), periplasmatic | Eltrombopag Glucuronide (M2) [periplasm] + proton [periplasm] -> Eltrombopag Glucuronide (M2) [cytosol] + proton [cytosol] | several | - | - | -
Eltrombopag M3 (Glucuronide Conjugate) diffusion extracellular to periplasm | Eltrombopag M3 (Glucuronide Conjugate) [extracellular space] <-> Eltrombopag M3 (Glucuronide Conjugate) [periplasm] | several | - | - | -
Glucuronate transport in via proton symport Eltrombopag M3 (Glucuronide Conjugate), periplasmatic | Eltrombopag M3 (Glucuronide Conjugate) [periplasm] + proton [periplasm] -> Eltrombopag M3 (Glucuronide Conjugate) [cytosol] + proton [cytosol] | several | - | - | -
Eltrombopag M4 (Glucuronide Conjugate) diffusion extracellular to periplasm | Eltrombopag M4 (Glucuronide Conjugate) [extracellular space] <-> Eltrombopag M4 (Glucuronide Conjugate) [periplasm] | several | - | - | -
Glucuronate transport in via proton symport Eltrombopag M4 (Glucuronide Conjugate), periplasmatic | Eltrombopag M4 (Glucuronide Conjugate) [periplasm] + proton [periplasm] -> Eltrombopag M4 (Glucuronide Conjugate) [cytosol] + proton [cytosol] | several | - | - | -
beta-glucuronidase reaction product export Eltrombopag, periplasmatic | Eltrombopag [cytosol] -> Eltrombopag [periplasm] | several | - | - | -
Eltrombopag diffusion extracellular to periplasm | Eltrombopag [extracellular space] <-> Eltrombopag [periplasm] | several | - | - | -
17beta-estradiol 3-glucosiduronic acid diffusion extracellular to periplasm | 17beta-estradiol 3-glucosiduronic acid [extracellular space] <-> 17beta-estradiol 3-glucosiduronic acid [periplasm] | several | - | - | -
Glucuronate transport in via proton symport estradiol-17-glucuronide, periplasmatic | 17beta-estradiol 3-glucosiduronic acid [periplasm] + proton [periplasm] -> 17beta-estradiol 3-glucosiduronic acid [cytosol] + proton [cytosol] | several | - | - | -
beta-glucuronidase reaction product export estradiol, periplasmatic | Estradiol c [cytosol] -> Estradiol c [periplasm] | several | - | - | -
estradiol diffusion extracellular to periplasm | Estradiol c [extracellular space] <-> Estradiol c [periplasm] | several | - | - | -
16-Glucuronide-estriol diffusion extracellular to periplasm | 16-Glucuronide-estriol [extracellular space] <-> 16-Glucuronide-estriol [periplasm] | several | - | - | -
Glucuronate transport in via proton symport estriol-16-glucuronide, periplasmatic | 16-Glucuronide-estriol [periplasm] + proton [periplasm] -> 16-Glucuronide-estriol [cytosol] + proton [cytosol] | several | - | - | -
beta-glucuronidase reaction product export estriol, periplasmatic | Estriol c [cytosol] -> Estriol c [periplasm] | several | - | - | -
estriol diffusion extracellular to periplasm | Estriol c [extracellular space] <-> Estriol c [periplasm] | several | - | - | -
estrone 3-glucosiduronic acid diffusion extracellular to periplasm | estrone 3-glucosiduronic acid [extracellular space] <-> estrone 3-glucosiduronic acid [periplasm] | several | - | - | -
Glucuronate transport in via proton symport Estrone-3-glucuronide, periplasmatic | estrone 3-glucosiduronic acid [periplasm] + proton [periplasm] -> estrone 3-glucosiduronic acid [cytosol] + proton [cytosol] | several | - | - | -
estrone diffusion extracellular to periplasm | Estrone cytosol [extracellular space] <-> Estrone cytosol [periplasm] | several | - | - | -
beta-glucuronidase reaction product export estrone, periplasmatic | Estrone cytosol [cytosol] -> Estrone cytosol [periplasm] | several | - | - | -
etha[c] diffusion extracellular to periplasm | Ethanolamine [extracellular space] <-> Ethanolamine [periplasm] | several | - | - | -
Ethanolamine transport in via proton symport, periplasmatic | Ethanolamine [periplasm] + proton [periplasm] -> Ethanolamine [cytosol] + proton [cytosol] | several | - | - | -
ethanesulfonate diffusion extracellular to periplasm | ethanesulfonate [extracellular space] <-> ethanesulfonate [periplasm] | several | - | - | -
ethanesulfonate transport via ABC system, periplasmatic | ATP [cytosol] + ethanesulfonate [periplasm] + Water [cytosol] -> ADP [cytosol] + ethanesulfonate [cytosol] + proton [cytosol] + hydrogenphosphate [cytosol] | several | - | - | -
ethanol diffusion extracellular to periplasm | Ethanol [extracellular space] <-> Ethanol [periplasm] | several | - | - | -
ethanol reversible transport via proton symport, periplasmatic | Ethanol [periplasm] + proton [periplasm] <-> Ethanol [cytosol] + proton [cytosol] | several | - | - | -
Ezetimibe Glucuronide diffusion extracellular to periplasm | Ezetimibe Glucuronide [extracellular space] <-> Ezetimibe Glucuronide [periplasm] | several | - | - | -
Glucuronate transport in via proton symport Ezetimibe Glucuronide, periplasmatic | Ezetimibe Glucuronide [periplasm] + proton [periplasm] -> Ezetimibe Glucuronide [cytosol] + proton [cytosol] | several | - | - | -
beta-glucuronidase reaction product export Ezetimibe, periplasmatic | Ezetimibe [cytosol] -> Ezetimibe [periplasm] | several | - | - | -
Ezetimibe diffusion extracellular to periplasm | Ezetimibe [extracellular space] <-> Ezetimibe [periplasm] | several | - | - | -
formaldehyde diffusion extracellular to periplasm | formaldehyde [extracellular space] <-> formaldehyde [periplasm] | several | - | - | -
Free Diffusion, periplasmatic | formaldehyde [periplasm] <-> formaldehyde [cytosol] | several | - | - | -
5-Fluorocytosine diffusion extracellular to periplasm | 5-Fluorocytosine [extracellular space] <-> 5-Fluorocytosine [periplasm] | several | - | - | -
5-fluorocytosine transport via Faciliated Diffusion, periplasmatic | 5-Fluorocytosine [periplasm] <-> 5-Fluorocytosine [cytosol] | several | - | - | -
Fe2+ diffusion extracellular to periplasm | Fe2+ [extracellular space] <-> Fe2+ [periplasm] | several | - | - | -
iron (II) transport via ABC system, periplasmatic | ATP [cytosol] + Fe2+ [periplasm] + Water [cytosol] -> ADP [cytosol] + Fe2+ [cytosol] + proton [cytosol] + hydrogenphosphate [cytosol] | several | - | - | -
Fe3+ diffusion extracellular to periplasm | Fe3+ [extracellular space] <-> Fe3+ [periplasm] | several | - | - | -
iron (III) transport via ABC system, periplasmatic | ATP [cytosol] + Fe3+ [periplasm] + Water [cytosol] -> ADP [cytosol] + Fe3+ [cytosol] + proton [cytosol] + hydrogenphosphate [cytosol] | several | 3.6.3.30 | - | -
iron III transport, periplasmatic | Fe3+ [periplasm] -> Fe3+ [cytosol] | several | - | - | -
Ferrichrome diffusion extracellular to periplasm | Ferrichrome [extracellular space] <-> Ferrichrome [periplasm] | several | - | - | -
Ferrichrome transport via ABC module, periplasmatic | ATP [cytosol] + Ferrichrome [periplasm] + Water [cytosol] -> ADP [cytosol] + Ferrichrome [cytosol] + proton [cytosol] + hydrogenphosphate [cytosol] | several | 3.6.3.34 | - | -
Folate secretion, periplasmatic | Folate [cytosol] -> Folate [periplasm] | several | - | - | -
Folate diffusion extracellular to periplasm | Folate [extracellular space] <-> Folate [periplasm] | several | - | - | -
Formate diffusion extracellular to periplasm | Formate [extracellular space] <-> Formate [periplasm] | several | - | - | -
formate transport in via proton symport, periplasmatic | Formate [periplasm] + proton [periplasm] <-> Formate [cytosol] + proton [cytosol] | several | - | - | -
D-Fructuronate diffusion extracellular to periplasm | D-Fructuronate [extracellular space] <-> D-Fructuronate [periplasm] | several | - | - | -
D-fructuronate transport via proton symport, reversible, periplasmatic | D-Fructuronate [periplasm] + proton [periplasm] <-> D-Fructuronate [cytosol] + proton [cytosol] | several | - | - | -
D-Fructose diffusion extracellular to periplasm | D-Fructose [extracellular space] <-> D-Fructose [periplasm] | several | - | - | -
D-fructose transport via PEP:Pyr PTS, periplasmatic | D-Fructose [periplasm] + Phosphoenolpyruvate [cytosol] -> D-Fructose 1-phosphate [cytosol] + Pyruvate [cytosol] | several | - | - | -
L-Fucose 1-phosphate diffusion extracellular to periplasm | L-Fucose 1-phosphate [extracellular space] <-> L-Fucose 1-phosphate [periplasm] | several | - | - | -
Fucose 1-phosphate transport via phosphate antiport, periplasmatic | L-Fucose 1-phosphate [periplasm] + 2 hydrogenphosphate [cytosol] <-> L-Fucose 1-phosphate [cytosol] + 2 hydrogenphosphate [periplasm] | several | - | - | -
Fumarate diffusion extracellular to periplasm | Fumarate [extracellular space] <-> Fumarate [periplasm] | several | - | - | -
Fumarate transport via proton symport (2 H), periplasmatic | Fumarate [periplasm] + 2 proton [periplasm] -> Fumarate [cytosol] + 2 proton [cytosol] | several | - | - | -
Fumarate transport via diffusion, periplasmatic | Fumarate [cytosol] <-> Fumarate [periplasm] | several | - | - | -
fumarate irreversible transport via symport, periplasmatic | Fumarate [periplasm] + proton [periplasm] -> Fumarate [cytosol] + proton [cytosol] | several | - | - | -
fluvstatin-glucuronide diffusion extracellular to periplasm | fluvstatin-glucuronide [extracellular space] <-> fluvstatin-glucuronide [periplasm] | several | - | - | -
Glucuronate transport in via proton symport fluvstatin-glucuronide, periplasmatic | fluvstatin-glucuronide [periplasm] + proton [periplasm] -> fluvstatin-glucuronide [cytosol] + proton [cytosol] | several | - | - | -
des-isopropyl-dihydro-fluvastatin-tetranor-glucuronide diffusion extracellular to periplasm | des-isopropyl-dihydro-fluvastatin-tetranor-glucuronide [extracellular space] <-> des-isopropyl-dihydro-fluvastatin-tetranor-glucuronide [periplasm] | several | - | - | -
Glucuronate transport in via proton symport des-isopropyl-dihydro-fluvastatin-tetranor-glucuronide, periplasmatic | des-isopropyl-dihydro-fluvastatin-tetranor-glucuronide [periplasm] + proton [periplasm] -> des-isopropyl-dihydro-fluvastatin-tetranor-glucuronide [cytosol] + proton [cytosol] | several | - | - | -
beta-glucuronidase reaction product export des-isopropyl-dihydro-fluvastatin-tetranor, periplasmatic | des-isopropyl-dihydro-fluvastatin-tetranor [cytosol] -> des-isopropyl-dihydro-fluvastatin-tetranor [periplasm] | several | - | - | -
des-isopropyl-dihydro-fluvastatin-tetranor diffusion extracellular to periplasm | des-isopropyl-dihydro-fluvastatin-tetranor [extracellular space] <-> des-isopropyl-dihydro-fluvastatin-tetranor [periplasm] | several | - | - | -
beta-glucuronidase reaction product export fluvastatin, periplasmatic | fluvastatin [cytosol] -> fluvastatin [periplasm] | several | - | - | -
fluvastatin diffusion extracellular to periplasm | fluvastatin [extracellular space] <-> fluvastatin [periplasm] | several | - | - | -
D-Glucose 6-phosphate diffusion extracellular to periplasm | D-Glucose 6-phosphate [extracellular space] <-> D-Glucose 6-phosphate [periplasm] | several | - | - | -
Glucose-6-phosphate transport via phosphate antiport, periplasmatic | D-Glucose 6-phosphate [periplasm] + 2 hydrogenphosphate [cytosol] -> D-Glucose 6-phosphate [cytosol] + 2 hydrogenphosphate [periplasm] | several | - | - | -
D-Galactonate diffusion extracellular to periplasm | D-Galactonate [extracellular space] <-> D-Galactonate [periplasm] | several | - | - | -
D-galactonate transport via proton symport, reversible, periplasmatic | D-Galactonate [periplasm] + proton [periplasm] <-> D-Galactonate [cytosol] + proton [cytosol] | several | - | - | -
D-Galactarate diffusion extracellular to periplasm | D-Galactarate [extracellular space] <-> D-Galactarate [periplasm] | several | - | - | -
galactarate transport in via proton symport, periplasmatic | D-Galactarate [periplasm] + proton [periplasm] <-> D-Galactarate [cytosol] + proton [cytosol] | several | - | - | -
galactitol diffusion extracellular to periplasm | galactitol [extracellular space] <-> galactitol [periplasm] | several | - | - | -
Galactitol transport via PEP:Pyr PTS, periplasmatic | galactitol [periplasm] + Phosphoenolpyruvate [cytosol] -> Galactitol 1-phosphate [cytosol] + Pyruvate [cytosol] | several | - | - | -
galacturonate transport in via proton symport, periplasmatic | D-Galacturonate [cytosol] + proton [cytosol] <-> D-Galacturonate [periplasm] + proton [periplasm] | several | - | - | -
D-Galacturonate diffusion extracellular to periplasm | D-Galacturonate [extracellular space] <-> D-Galacturonate [periplasm] | several | - | - | -
D-Galactose diffusion extracellular to periplasm | D-Galactose [extracellular space] <-> D-Galactose [periplasm] | several | - | - | -
D-galactose transport via ABC system, periplasmatic | ATP [cytosol] + D-Galactose [periplasm] + Water [cytosol] -> ADP [cytosol] + D-Galactose [cytosol] + proton [cytosol] + hydrogenphosphate [cytosol] | several | 3.6.3.17 | - | -
Galactose Transport (Uniport), periplasmatic | D-Galactose [periplasm] <-> D-Galactose [cytosol] | several | - | - | -
D-Galactose Transport via Proton Symport, periplasmatic | D-Galactose [periplasm] + 2 proton [periplasm] -> D-Galactose [cytosol] + 2 proton [cytosol] | several | - | - | -
D-Glucosamine diffusion extracellular to periplasm | D-Glucosamine [extracellular space] <-> D-Glucosamine [periplasm] | several | - | - | -
D-glucosamine transport via PEP:Pyr PTS, periplasmatic | D-Glucosamine [periplasm] + Phosphoenolpyruvate [cytosol] -> D-Glucosamine 6-phosphate [cytosol] + Pyruvate [cytosol] | several | - | - | -
gamma-butyrobetaine transport, periplasmatic | gamma-butyrobetaine [cytosol] -> gamma-butyrobetaine [periplasm] | several | - | - | -
Glycocholate diffusion extracellular to periplasm | glycocholate [extracellular space] <-> glycocholate [periplasm] | several | - | - | -
glucuronide-conjugate of 3-methoxy-acetaminophen diffusion extracellular to periplasm | glucuronide-conjugate of 3-methoxy-acetaminophen [extracellular space] <-> glucuronide-conjugate of 3-methoxy-acetaminophen [periplasm] | several | - | - | -
Glucuronate transport in via proton symport glucuronide-conjugate of 3-methoxy-acetaminophen, periplasmatic | glucuronide-conjugate of 3-methoxy-acetaminophen [periplasm] + proton [periplasm] -> glucuronide-conjugate of 3-methoxy-acetaminophen [cytosol] + proton [cytosol] | several | - | - | -
D-gluconate diffusion extracellular to periplasm | D-gluconate [extracellular space] <-> D-gluconate [periplasm] | several | - | - | -
D-gluconate transport via proton symport, reversible, periplasmatic | D-gluconate [periplasm] + proton [periplasm] <-> D-gluconate [cytosol] + proton [cytosol] | several | - | - | -
D-glucarate(2-) diffusion extracellular to periplasm | D-glucarate(2-) [extracellular space] <-> D-glucarate(2-) [periplasm] | several | - | - | -
glucarate transport in via proton symport, periplasmatic | D-glucarate(2-) [periplasm] + proton [periplasm] <-> D-glucarate(2-) [cytosol] + proton [cytosol] | several | - | - | -
D-glucuronate diffusion extracellular to periplasm | D-glucuronate [extracellular space] <-> D-glucuronate [periplasm] | several | - | - | -
glucuronate transport in via proton symport, periplasmatic | D-glucuronate [periplasm] + proton [periplasm] <-> D-glucuronate [cytosol] + proton [cytosol] | several | - | - | -
D-glucose diffusion extracellular to periplasm | D-glucose [extracellular space] <-> D-glucose [periplasm] | several | - | - | -
D-glucose transport via ABC system, periplasmatic | ATP [cytosol] + D-glucose [periplasm] + Water [cytosol] -> ADP [cytosol] + D-glucose [cytosol] + proton [cytosol] + hydrogenphosphate [cytosol] | several | 3.6.3.17 | - | -
D-glucose transport via PEP:Pyr PTS, periplasmatic | D-glucose [periplasm] + Phosphoenolpyruvate [cytosol] -> D-Glucose 6-phosphate [cytosol] + Pyruvate [cytosol] | several | - | - | -
L-glutamine diffusion extracellular to periplasm | L-glutamine [extracellular space] <-> L-glutamine [periplasm] | several | - | - | -
L-glutamine transport via ABC system, periplasmatic | ATP [cytosol] + L-glutamine [periplasm] + Water [cytosol] -> ADP [cytosol] + L-glutamine [cytosol] + proton [cytosol] + hydrogenphosphate [cytosol] | several | 3.6.3.21 | - | -
L-glutamine reversible transport via proton symport, periplasmatic | L-glutamine [periplasm] + proton [periplasm] <-> L-glutamine [cytosol] + proton [cytosol] | several | - | - | -
Galantamine Glucuronide diffusion extracellular to periplasm | Galantamine Glucuronide [extracellular space] <-> Galantamine Glucuronide [periplasm] | several | - | - | -
Glucuronate transport in via proton symport Galantamine Glucuronide, periplasmatic | Galantamine Glucuronide [periplasm] + proton [periplasm] -> Galantamine Glucuronide [cytosol] + proton [cytosol] | several | - | - | -
beta-glucuronidase reaction product export Galantamine, periplasmatic | Galantamine [cytosol] -> Galantamine [periplasm] | several | - | - | -
Galantamine diffusion extracellular to periplasm | Galantamine [extracellular space] <-> Galantamine [periplasm] | several | - | - | -
L-glutamate diffusion extracellular to periplasm | L-glutamate [extracellular space] <-> L-glutamate [periplasm] | several | - | - | -
L-glutamate transport via ABC system, periplasmatic | ATP [cytosol] + L-glutamate [periplasm] + Water [cytosol] -> ADP [cytosol] + L-glutamate [cytosol] + proton [cytosol] + hydrogenphosphate [cytosol] | several | 3.6.3.21 | - | -
L-glutamate transport in via proton symport, periplasmatic | L-glutamate [periplasm] + proton [periplasm] -> L-glutamate [cytosol] + proton [cytosol] | several | - | - | -
Major Facilitator (Mfs) Tcdb:2.A.18.6.3, periplasmatic | L-glutamate [periplasm] + Sodium [periplasm] -> L-glutamate [cytosol] + Sodium [cytosol] | several | - | - | -
Glycyl-L-asparagine diffusion extracellular to periplasm | Glycyl-L-asparagine [extracellular space] <-> Glycyl-L-asparagine [periplasm] | several | - | - | -
Glycyl-L-asparagine transport via ABC system, periplasmatic | ATP [cytosol] + Glycyl-L-asparagine [periplasm] + Water [cytosol] -> ADP [cytosol] + Glycyl-L-asparagine [cytosol] + proton [cytosol] + hydrogenphosphate [cytosol] | several | - | - | -
Glycyl-L-aspartate diffusion extracellular to periplasm | Glycyl-L-aspartate [extracellular space] <-> Glycyl-L-aspartate [periplasm] | several | - | - | -
Glycyl-L-aspartate transport via ABC system, periplasmatic | ATP [cytosol] + Glycyl-L-aspartate [periplasm] + Water [cytosol] -> ADP [cytosol] + Glycyl-L-aspartate [cytosol] + proton [cytosol] + hydrogenphosphate [cytosol] | several | - | - | -
glycine betaine diffusion extracellular to periplasm | glycine betaine [extracellular space] <-> glycine betaine [periplasm] | several | - | - | -
Glycine betaine transport via ABC system, periplasmatic | ATP [cytosol] + glycine betaine [periplasm] + Water [cytosol] -> ADP [cytosol] + glycine betaine [cytosol] + proton [cytosol] + hydrogenphosphate [cytosol] | several | - | - | -

Subsystem: Transport, periplasmatic